beta-Alanine metabolism in Parvimonas micra
Subsystem of KBase model GCF_000800295.1, a genome-scale metabolic model of Parvimonas micra. It holds 3 reactions and 1 gene.
The model file names no subsystems; reactions are grouped by the subsystem or pathway that their identifiers have in BiGG, VMH, KEGG or MetaCyc, so a group may be only a fragment of its pathway.

1. L-aspartate 1-carboxy-lyase (beta-alanine-forming), EC 4.1.1.11, 4.1.1.15
   L-Aspartate + H+ => CO2 + beta-Alanine  (cytosol)

2. 3-aminopropanal:NAD+ oxidoreductase, EC 1.2.1.-, 1.2.1.19, 1.2.1.3
   NADH + 2 H+ + beta-Alanine <=> H2O + NAD + 3-Aminopropanal  (cytosol)
   Genes: NW74_RS01690

3. (R)-Pantoate:beta-alanine ligase (AMP-forming), EC 6.3.2.1
   ATP + beta-Alanine + Pantoate => PPi + AMP + 2 H+ + PAN  (cytosol)